One subsystem of 1544416.3 (emmamglass/ProbioticsAndWomensHealth), a genome-scale metabolic model of Corynebacterium oculi: 9 reactions and 22 genes.
The model file names no subsystems; reactions are grouped by the subsystem or pathway that their identifiers have in BiGG, VMH, KEGG or MetaCyc, so a group may be only a fragment of its pathway.
The model names genes by KEGG entries, such as cfk:CFRA_10970. These are probably homologs, not this organism's own genes.

- Triglyceride + CoA ⇌ 1,2-Diacyl-sn-glycerol + Acyl-CoA in the cytosol. Acyl-Coa:1,2-Diacyl-Sn-Glycerol O-Acyltransferase (EC 2.3.1.20), encoded by cfk:CFRA_10970 or csan:E3227_04860 or gor:KTR9_0207 or cted:CTEST_01425.
- H2O + 1,2-Diacyl-sn-glycerol ⇌ Glyceride + Carboxylic acid + H+ in the cytosol. Diacylglycerol Acylhydrolase (EC 3.1.1.3, 3.1.1.79), encoded by cpl:Cp3995_1788 or sqz:FQU76_12605 or roa:Pd630_LPD01228 or mab:MAB_4351 or ckp:ckrop_0010 or crd:CRES_1896.
- H2O + Glyceride ⇌ Carboxylic acid + H+ + Glycerol in the cytosol. Monoacylglycerol Acylhydrolase (EC 3.1.1.23, 3.1.1.79), encoded by tep:TepRe1_0542.
- ATP + Glycerol ⇌ ADP + H+ + Glycerol-3-phosphate in the cytosol. ATP:glycerol 3-phosphotransferase (EC 2.7.1.30), encoded by cgk:CGERO_05385.
- Glycerol-3-phosphate + H2O → Glycerol + Phosphate in the cytosol. Sn-Glycerol-3-Phosphate Phosphohydrolase (EC 3.1.3.21), encoded by gom:D7316_01316 or npe:Natpe_1752 or cii:CIMIT_06015.
- ATP + 1,2-Diacyl-sn-glycerol ⇌ ADP + H+ + 1,2-diacyl-sn-glycerol 3-phosphate in the cytosol. ATP:1,2-diacylglycerol 3-phosphotransferase (EC 2.7.1.107), encoded by bcn:Bcen_1660 or apr:Apre_0330 or mgry:MSR1_35020 or cfn:CFAL_00400.
- H2O + Triglyceride ⇌ 1,2-Diacyl-sn-glycerol + Fatty acid + H+ in the cytosol. Triacylglycerol acylhydrolase (EC 3.1.1.3), encoded by cpl:Cp3995_1788 or sqz:FQU76_12605 or roa:Pd630_LPD01228 or mab:MAB_4351 or ckp:ckrop_0010 or crd:CRES_1896.
- Glycerone + ATP ⇌ ADP + H+ + Glycerone-phosphate in the cytosol. ATP:glycerone phosphotransferase (EC 2.7.1.29), encoded by cee:CENDO_00155 or csan:E3227_04290.
- H2O + NAD + D-Glyceraldehyde → NADH + 2 H+ + Glycerate in the cytosol. D-Glyceraldehyde:Nad+ Oxidoreductase (EC 1.2.1.3), encoded by sld:T261_0279.

Genes: cfk:CFRA_10970, csan:E3227_04860, gor:KTR9_0207, cted:CTEST_01425, gom:D7316_01316, npe:Natpe_1752, cii:CIMIT_06015, cpl:Cp3995_1788, sqz:FQU76_12605, roa:Pd630_LPD01228, mab:MAB_4351, ckp:ckrop_0010, crd:CRES_1896, cee:CENDO_00155, csan:E3227_04290, bcn:Bcen_1660, apr:Apre_0330, mgry:MSR1_35020, cfn:CFAL_00400, cgk:CGERO_05385, tep:TepRe1_0542, sld:T261_0279

Subsystem: Glycerolipid metabolism